AGORA2 Mycobacterium abscessus 5S 0422: Glutamate metabolism
Organism: Mycobacterium abscessus 5S 0422
10 reactions and 17 genes.
Reactions are grouped by the subsystem they have in other AGORA2 strains.

1. glutamate racemase, EC 5.1.1.3
   D-Glutamate <=> L-glutamate  (cytoplasm)
   Genes: 1001731.3.1395.peg

2. Glutamine Synthetase, EC 6.3.1.2
   ATP + L-glutamate + Ammonium => ADP + L-glutamine + H+ + phosphate  (cytoplasm)
   Genes: 1001731.3.1767_18.peg or 1001731.3.1784_18.peg

3. L-Glutamate:NADP+ oxidoreductase (transaminating), EC 1.4.1.13
   2 L-glutamate + NADP+ <=> 2-Oxoglutarate + L-glutamine + H+ + NADPH  (cytoplasm)
   Genes: (HK05_RS24940 or HK05_RS15230 or HK05_RS14860) and HK05_RS24935

4. 4-aminobutyrate transaminase, EC 2.6.1.19
   4-Aminobutanoate + 2-Oxoglutarate => L-glutamate + Succinic semialdehyde  (cytoplasm)
   Genes: HK05_RS03025 or HK05_RS22915

5. Glutamate Decarboxylase, EC 4.1.1.15
   L-glutamate + H+ => 4-Aminobutanoate + CO2  (cytoplasm)
   Genes: HK05_RS05630

6. glutamate dehydrogenase (NAD), EC 1.4.1.4
   L-glutamate + H2O + NAD+ => 2-Oxoglutarate + H+ + NADH + Ammonium  (cytoplasm)
   Genes: 1001731.3.1489_7.peg

7. glutamate dehydrogenase (NADP), EC 1.4.1.4
   L-glutamate + H2O + NADP+ <=> 2-Oxoglutarate + H+ + NADPH + Ammonium  (cytoplasm)
   Genes: 1001731.3.4181_8.peg

8. glutamate synthase (NADH2), EC 1.4.1.13
   2-Oxoglutarate + L-glutamine + H+ + NADH => 2 L-glutamate + NAD+  (cytoplasm)
   Genes: 1001731.3.138_1.peg or 1001731.3.139_2.peg or 1001731.3.2138_1.peg or 1001731.3.2215_1.peg

9. 1-pyrroline-5-carboxylate dehydrogenase, EC 1.5.1.12
   1-Pyrroline-5-carboxylate + 2 H2O + NAD+ => L-glutamate + H+ + NADH  (cytoplasm)
   Genes: HK05_RS19615

10. 1-pyrroline-5-carboxylate dehydrogenase, EC 1.5.1.12
   L-Glutamate 5-semialdehyde + H2O + NAD+ => L-glutamate + 2 H+ + NADH  (cytoplasm)
   Genes: HK05_RS19615

Genes: HK05_RS03025, HK05_RS22915, 1001731.3.1767_18.peg, 1001731.3.1784_18.peg, HK05_RS05630, 1001731.3.1489_7.peg, 1001731.3.4181_8.peg, HK05_RS24940, HK05_RS15230, HK05_RS14860, HK05_RS24935, 1001731.3.1395.peg, 1001731.3.138_1.peg, 1001731.3.139_2.peg, 1001731.3.2138_1.peg, 1001731.3.2215_1.peg, HK05_RS19615